One subsystem of model_spneumoniaeR6 (BioSystemsUM/biomeneco), a genome-scale metabolic model of an organism or community that the file does not name: 10 reactions and 8 genes.

reaction | equation | compartment | EC | gene rule | PMID
2Acetyl-CoA=>CoA+Acetoacetyl-CoA | 2 Acetyl-CoA -> CoA + Acetoacetyl-CoA | inlasmic | 2.3.1.9 | - | -
Acetyl-CoA+H2O+Acetoacetyl-CoA=>(S)-3-Hydroxy-3-methylglutaryl-CoA+CoA | H2O + Acetyl-CoA + Acetoacetyl-CoA -> (S)-3-Hydroxy-3-methylglutaryl-CoA + CoA | inlasmic | 2.3.3.10 | mvaS [spr1571] | -
(S)-3-Hydroxy-3-methylglutaryl-CoA+2NADH+2H+=>(R)-Mevalonate+CoA+2NAD+ | 2 NADH + (S)-3-Hydroxy-3-methylglutaryl-CoA + 2 H+ -> CoA + (R)-Mevalonate + 2 NAD+ | inlasmic | 1.1.1.88 | mvaA [spr1570] | -
ATP+(R)-Mevalonate=>ADP+(R)-5-Phosphomevalonate | (R)-Mevalonate + ATP -> (R)-5-Phosphomevalonate + ADP | inlasmic | 2.7.1.36 | mvk [spr0338] | -
ATP+(R)-5-Phosphomevalonate=>ADP+(R)-5-Diphosphomevalonate | (R)-5-Phosphomevalonate + ATP -> (R)-5-Diphosphomevalonate + ADP | inlasmic | 2.7.4.2 | mvaK2 [spr0340] | -
ATP+(R)-5-Diphosphomevalonate=>ADP+Orthophosphate+Isopentenyldiphosphate+CO2 | (R)-5-Diphosphomevalonate + ATP -> Orthophosphate + ADP + CO2 + Isopentenyl diphosphate | inlasmic | 4.1.1.33 | mvd1 [spr0339] | -
trans,trans-Farnesyldiphosphate+8Isopentenyldiphosphate=>di-trans,poly-cis-Undecaprenyldiphosphate+8Diphosphate | trans,trans-Farnesyl diphosphate + 8 Isopentenyl diphosphate -> di-trans,poly-cis-Undecaprenyl diphosphate + 8 Diphosphate | inlasmic | 2.5.1.31 | uppS [spr0240] | -
Isopentenyldiphosphate=>Dimethylallyldiphosphate | Isopentenyl diphosphate -> Dimethylallyl diphosphate | inlasmic | 5.3.3.2 | fni [spr0341] | -
Dimethylallyldiphosphate+Isopentenyldiphosphate=>Diphosphate+Geranyldiphosphate | Dimethylallyl diphosphate + Isopentenyl diphosphate -> Geranyl diphosphate + Diphosphate | inlasmic | 2.5.1.1 | ispA [spr1087] | -
Geranyldiphosphate+Isopentenyldiphosphate=>Diphosphate+trans,trans-Farnesyldiphosphate | Geranyl diphosphate + Isopentenyl diphosphate -> trans,trans-Farnesyl diphosphate + Diphosphate | inlasmic | 2.5.1.10 | ispA [spr1087] | -

Genes: mvk, mvaA, uppS, mvaK2, fni, ispA, mvd1, mvaS

Subsystem: Terpenoid backbone biosynthesis